Organism: Rattus norvegicus
Category: Metabolic

## Description
A triglyceride (TG, triacylglycerol, TAG, or triacylglyceride) is an ester derived from glycerol and three fatty acids. Triglycerides are the main constituents of body fat in humans and other animals, as well as vegetable fat. They are also present in the blood to enable the bidirectional transference of adipose fat and blood glucose from the liver, and are a major component of human skin oils (Wikipedia). De novo biosynthesis of triglycerides is also known as the phosphatidic acid pathway, and it is mainly associated with the liver and adipose tissue. All membrane-localized enzymes are coloured dark green in the image. First, dihydroxyacetone phosphate (or glycerone phosphate) from glycolysis is used by the cytosolic enzyme glycerol-3-phosphate dehydrogenase [NAD(+)] to synthesize sn-glycerol 3-phosphate. Second, the mitochondrial outer membrane enzyme glycerol-3-phosphate acyltransferase esterifies an acyl-group to the sn-1 position of sn-glycerol 3-phosphate to form 1-acyl-sn-glycerol 3-phosphate (lysophosphatidic acid or LPA). The next three steps are localized to the endoplasmic reticulum membrane. The enzyme 1-acyl-sn-glycerol-3-phosphate acyltransferase converts LPA into phosphatidic acid (1,2-diacyl-sn-glycerol 3-phosphate) by esterifying an acyl-group to the sn-2 position of the glycerol backbone. Next, magnesium-dependent phosphatidate phosphatase catalyzes the conversion of phosphatidic acid into diacylglycerol. Last, the enzyme diacylglycerol O-acyltransferase synthesizes triacylglycerol from diacylglycerol and a fatty acyl-CoA.

## Reactions and transport
1. NADH + Dihydroxyacetone phosphate + Hydrogen Ion => NAD + Glycerol 3-phosphate; catalyst: Glycerol-3-phosphate dehydrogenase [NAD(+)], cytoplasmic (Gpd1l)
2. Eicosanoyl-CoA + Glycerol 3-phosphate => Coenzyme A + LPA(20:0/0:0); catalyst: Glycerol-3-phosphate acyltransferase 2, mitochondrial (Gpat2)
3. Transport: LPA(20:0/0:0) [Mitochondrial Outer Membrane] => LPA(20:0/0:0) [Endoplasmic Reticulum Membrane]
4. LPA(20:0/0:0) + Heneicosanoyl-CoA => Coenzyme A + PA(20:0/21:0); catalyst: 1-acylglycerol-3-phosphate O-acyltransferase 1
5. Water + PA(20:0/21:0) => DG(20:0/21:0/0:0) + Phosphate; catalyst: Lipin 2
6. Isotetracosanoyl-CoA + DG(20:0/21:0/0:0) => Coenzyme A + TG(20:0/21:0/i-24:0); catalyst: Diacylglycerol O-acyltransferase (Dgat1)

## Linked pathways
Glycolysis via Dihydroxyacetone phosphate

## Proteins
Glycerol-3-phosphate dehydrogenase [NAD(+)] (Gpd1l, D3ZAP9); Glycerol-3-phosphate acyltransferase 2, mitochondrial (Gpat2, D3ZI76); 1-acylglycerol-3-phosphate O-acyltransferase 1; Lipin 2; Diacylglycerol O-acyltransferase 1 (Dgat1, Q9ERM3)

## Metabolites
Coenzyme A; DG(20:0/21:0/0:0); Dihydroxyacetone phosphate; Eicosanoyl-CoA; Glycerol 3-phosphate; Heneicosanoyl-CoA; Hydrogen Ion; Isotetracosanoyl-CoA; LPA(20:0/0:0); NAD; NADH; PA(20:0/21:0); Phosphate; TG(20:0/21:0/i-24:0); Water

Pathway: De Novo Triacylglycerol Biosynthesis TG(20:0/21:0/i-24:0) (SMP0105541, PW106582)